Cardiolipin Biosynthesis CL(a-13:0/i-17:0/i-20:0/i-18:0) (SMP0047132, PW048038)

Organism: Homo sapiens
Category: Disease

Summary:
Cardiolipin (CL) is an important component of the inner mitochondrial membrane where it constitutes about 20% of the total lipid composition. It is essential for the optimal function of numerous enzymes that are involved in mitochondrial energy metabolism. (Wikipedia) Cardiolipin biosynthesis occurs mainly in the mitochondria, but there also exists an alternative synthesis route for CDP-diacylglycerol that takes place in the endoplasmic reticulum. This second route may supplement this pathway. All membrane-localized enzymes are coloured dark green in the image. First, dihydroxyacetone phosphate (or glycerone phosphate) from glycolysis is used by the cytosolic enzyme glycerol-3-phosphate dehydrogenase [NAD(+)] to synthesize sn-glycerol 3-phosphate. Second, the mitochondrial outer membrane enzyme glycerol-3-phosphate acyltransferase esterifies an acyl-group to the sn-1 position of sn-glycerol 3-phosphate to form 1-acyl-sn-glycerol 3-phosphate (lysophosphatidic acid or LPA). Third, the enzyme 1-acyl-sn-glycerol-3-phosphate acyltransferase converts LPA into phosphatidic acid (PA or 1,2-diacyl-sn-glycerol 3-phosphate) by esterifying an acyl-group to the sn-2 position of the glycerol backbone. PA is then transferred to the inner mitochondrial membrane to continue cardiolipin synthesis. Fourth, magnesium-dependent phosphatidate cytidylyltransferase catalyzes the conversion of PA into CDP-diacylglycerol. Fifth, CDP-diacylglycerol--glycerol-3-phosphate 3-phosphatidyltransferase synthesizes phosphatidylglycerophosphate (PGP). Sixth, phosphatidylglycerophosphatase and protein-tyrosine phosphatase dephosphorylates PGP to form phosphatidylglycerol (PG). Last, cardiolipin synthase catalyzes the synthesis of cardiolipin by transferring a phosphatidyl group from a second CDP-diacylglycerol to PG. It requires a divalent metal cation cofactor. Newly synthesized cardiolipins undergo remodeling, a process carried out by the enzyme tafazzin. A mutated tafazzin gene disrupts this post-synthetic remodeling and causes Barth syndrome (BTHS), an X-linked human disease (PMID: 16973164). BTHS patients seem to lack acyl specificity and consequently, many potential cardiolipin species can exist (PMID: 16226238).

Reactions and transport:
1. NADH + Dihydroxyacetone phosphate + Hydrogen Ion => NAD + Glycerol 3-phosphate; catalyst: Glycerol-3-phosphate dehydrogenase [NAD(+)], cytoplasmic (GPD1)
2. Anteisotridecanoyl-CoA + Glycerol 3-phosphate => Coenzyme A + LPA(a-13:0/0:0); catalyst: Glycerol-3-phosphate acyltransferase 1, mitochondrial (GPAM)
3. Isoheptadecanoyl-CoA + LPA(a-13:0/0:0) => Coenzyme A + PA(a-13:0/i-17:0); catalyst: 1-acyl-sn-glycerol-3-phosphate acyltransferase epsilon (AGPAT5)
4. Cytidine triphosphate + PA(a-13:0/i-17:0) => CDP-DG(a-13:0/i-17:0) + Pyrophosphate; catalyst: Phosphatidate cytidylyltransferase 2 (CDS2); EC 2.7.7.41
5. CDP-DG(a-13:0/i-17:0) + Glycerol 3-phosphate => Cytidine monophosphate + PGP(a-13:0/i-17:0); catalyst: CDP-diacylglycerol--glycerol-3-phosphate 3-phosphatidyltransferase, mitochondrial (PGS1); EC 2.7.8.5
6. Water + PGP(a-13:0/i-17:0) => Phosphate + PG(a-13:0/i-17:0); catalyst: Phosphatidylglycerophosphatase and protein-tyrosine phosphatase 1 (PTPMT1)
7. CDP-DG(i-20:0/i-18:0) + PG(a-13:0/i-17:0) => Cytidine monophosphate + CL(a-13:0/i-17:0/i-20:0/i-18:0); catalyst: Cardiolipin synthase (CRLS1)

Linked pathways:
Glycolysis via Dihydroxyacetone phosphate

Proteins:
Phosphatidate cytidylyltransferase 2 (CDS2, O95674); Cardiolipin synthase (CRLS1, Q9UJA2); CDP-diacylglycerol--glycerol-3-phosphate 3-phosphatidyltransferase, mitochondrial (PGS1, Q32NB8); Glycerol-3-phosphate acyltransferase 1, mitochondrial (GPAM, Q9HCL2); Glycerol-3-phosphate dehydrogenase [NAD(+)], cytoplasmic (GPD1, P21695); Phosphatidylglycerophosphatase and protein-tyrosine phosphatase 1 (PTPMT1, Q8WUK0); 1-acyl-sn-glycerol-3-phosphate acyltransferase epsilon (AGPAT5, Q9NUQ2)

Metabolites:
Anteisotridecanoyl-CoA; CDP-DG(a-13:0/i-17:0); CDP-DG(i-20:0/i-18:0); CL(a-13:0/i-17:0/i-20:0/i-18:0); Coenzyme A; Cytidine monophosphate; Cytidine triphosphate; Dihydroxyacetone phosphate; Glycerol 3-phosphate; Hydrogen Ion; Isoheptadecanoyl-CoA; LPA(a-13:0/0:0); NAD; NADH; PA(a-13:0/i-17:0); PG(a-13:0/i-17:0); PGP(a-13:0/i-17:0); Phosphate; Pyrophosphate; Water

References:
PMID 16678169, PMID 21173190, PMID 22409430, PMID 18238778, PMID 16460752, PMID 24549054, PMID 7772607, PMID 14702039, PMID 17974005